One subsystem of AGORA2 Klebsiella pneumoniae KP 11, a genome-scale metabolic model of Klebsiella pneumoniae KP 11, version 2.01: 23 reactions and 22 genes.
Reactions are grouped by the subsystem they have in other AGORA2 strains.

1. Carbamoyl-Phosphate Synthase (Glutamine-Hydrolysing), EC 6.3.5.5
   2 ATP + L-glutamine + H2O + Bicarbonate -> 2 ADP + Carbamoyl phosphate + L-glutamate + 2 H+ + phosphate  (cytoplasm)
   Genes: 1284834.3.5279_1.peg or 1284834.3.5281_4.peg

2. aspartate carbamoyltransferase, EC 2.1.3.2
   L-aspartate + Carbamoyl phosphate -> N-Carbamoyl-L-aspartate + H+ + phosphate  (cytoplasm)
   Genes: 1284834.3.1368_5.peg

3. Dihydroorotase, EC 3.5.2.3
   (S)-dihydroorotate + H2O <-> N-Carbamoyl-L-aspartate + H+  (cytoplasm)
   Genes: 1284834.3.485_6.peg

4. CTP Synthase (Glutamine), EC 6.3.4.2
   ATP + L-glutamine + H2O + UTP -> ADP + CTP + L-glutamate + 2 H+ + phosphate  (cytoplasm)
   Genes: 1284834.3.3032_19.peg or 1284834.3.5047_19.peg

5. dihydoorotic acid dehydrogenase (quinone8), EC 1.3.5.2
   (S)-dihydroorotate + Ubiquinone-8 -> Orotate + Ubiquinol-8  (cytoplasm)
   Genes: 1284834.3.4576_7.peg

6. Orotidine-5-phosphate pyrophosphate phosphoribosyltransferase, EC 2.4.2.10
   Orotate + 5-Phospho-alpha-D-ribose 1-diphosphate -> Orotidine 5-phosphate + Diphosphate  (cytoplasm)
   Genes: 1284834.3.4691_13.peg

7. Orotidine-5-Phosphate Decarboxylase, EC 4.1.1.23
   H+ + Orotidine 5-phosphate -> CO2 + UMP  (cytoplasm)
   Genes: 1284834.3.346_14.peg

8. dihydroorotic acid (menaquinone-8), EC 1.3.5.2
   (S)-dihydroorotate + Menaquinone 8 -> Menaquinol 8 + Orotate  (cytoplasm)
   Genes: 1284834.3.4576_7.peg

9. Uridine Kinase (ATP:Uridine), EC 2.7.1.213, 2.7.1.48
   ATP + Uridine -> ADP + H+ + UMP  (cytoplasm)
   Genes: HK52_RS15195 or WP_002912442.1 or HK52_RS16010 or WP_020804174.1

10. cytidine kinase (dCTP:Cytidine), EC 2.7.1.48
   Cytidine + dCTP -> CMP + dCDP + H+  (cytoplasm)
   Genes: HK52_RS15195 or HK52_RS16010 or WP_020804174.1

11. cytidine kinase (dUTP:Cytidine), EC 2.7.1.48
   Cytidine + dUTP -> CMP + dUDP + H+  (cytoplasm)
   Genes: HK52_RS15195 or WP_020804174.1 or HK52_RS16010

12. cytidine kinase (dATP:Cytidine), EC 2.7.1.48
   Cytidine + dATP -> CMP + dADP + H+  (cytoplasm)
   Genes: HK52_RS15195 or WP_020804174.1 or HK52_RS16010

13. cytidine kinase (dGTP:Cytidine), EC 2.7.1.48
   Cytidine + dGTP -> CMP + dGDP + H+  (cytoplasm)
   Genes: HK52_RS15195 or HK52_RS16010 or WP_020804174.1

14. cytidine kinase (dTTP:Cytidine), EC 2.7.1.48
   Cytidine + dTTP -> CMP + dTDP + H+  (cytoplasm)
   Genes: HK52_RS15195 or HK52_RS16010 or WP_020804174.1

15. uridine kinase (GTP:Uridine), EC 2.7.1.48
   GTP + Uridine -> GDP + H+ + UMP  (cytoplasm)
   Genes: HK52_RS15195 or WP_002912442.1 or HK52_RS16010 or WP_020804174.1

16. uridine kinase (ITP:Uridine), EC 2.7.1.48
   ITP(3-) + Uridine -> H+ + IDP(3-) + UMP  (cytoplasm)
   Genes: HK52_RS15195 or WP_002912442.1 or HK52_RS16010 or WP_020804174.1

17. uridine kinase (UTP:Uridine), EC 2.7.1.48
   Uridine + UTP -> H+ + UDP + UMP  (cytoplasm)
   Genes: HK52_RS15195 or WP_020804174.1 or HK52_RS16010

18. uridine kinase (dCTP:Uridine), EC 2.7.1.48
   dCTP + Uridine -> dCDP + H+ + UMP  (cytoplasm)
   Genes: HK52_RS15195 or WP_020804174.1 or HK52_RS16010

19. uridine kinase (dUTP:Uridine), EC 2.7.1.48
   dUTP + Uridine -> dUDP + H+ + UMP  (cytoplasm)
   Genes: HK52_RS15195 or HK52_RS16010 or WP_020804174.1

20. uridine kinase (dATP:Uridine), EC 2.7.1.48
   dATP + Uridine -> dADP + H+ + UMP  (cytoplasm)
   Genes: HK52_RS15195 or HK52_RS16010 or WP_020804174.1

21. uridine kinase (dGTP:Uridine), EC 2.7.1.48
   dGTP + Uridine -> dGDP + H+ + UMP  (cytoplasm)
   Genes: HK52_RS15195 or WP_020804174.1 or HK52_RS16010

22. uridine kinase (dTTP:Uridine), EC 2.7.1.48
   dTTP + Uridine -> dTDP + H+ + UMP  (cytoplasm)
   Genes: HK52_RS15195 or HK52_RS16010 or WP_020804174.1

23. yUMP synthetase, EC 4.2.1.70
   alpha-D-Ribose 5-phosphate + uracil <-> H2O + Pseudouridine 5-phosphate  (cytoplasm)
   Genes: (HK52_RS13790 and HK52_RS12955) or (HK52_RS04580 and HK52_RS17525 and (HK52_RS01345 or HK52_RS00630) and HK52_RS10530 and HK52_RS14715 and HK52_RS24940)

Genes: 1284834.3.1368_5.peg, 1284834.3.5279_1.peg, 1284834.3.5281_4.peg, 1284834.3.3032_19.peg, 1284834.3.5047_19.peg, 1284834.3.4576_7.peg, 1284834.3.485_6.peg, 1284834.3.346_14.peg, 1284834.3.4691_13.peg, HK52_RS15195, WP_002912442.1, HK52_RS16010, WP_020804174.1, HK52_RS13790, HK52_RS12955, HK52_RS04580, HK52_RS17525, HK52_RS01345, HK52_RS00630, HK52_RS10530, HK52_RS14715, HK52_RS24940

Subsystem: Pyrimidine synthesis